One subsystem of iCW773_retgems (tibbdc/mcCGL1), a genome-scale metabolic model of Corynebacterium glutamicum ATCC 13032: 11 reactions and 11 genes.
The model file names no subsystems; reactions are grouped by the subsystem or pathway that their identifiers have in BiGG, VMH, KEGG or MetaCyc, so a group may be only a fragment of its pathway.

- L-Aspartate + ATP => 4-Phospho-L-aspartate + ADP in the cytosol. aspartokinase (ASPK) (EC 2.7.2.4), encoded by CGL_RS01330 [Cgl0251].
- L-Homoserine + NADP+ => L-Aspartate 4-semialdehyde + H+ + NADPH in the cytosol. homoserine dehydrogenase (NADPH) (HSDy) (EC 1.1.1.3), encoded by CGL_RS05895 [Cgl1183].
- L-Aspartate 4-semialdehyde + NADP+ + Phosphate => 4-Phospho-L-aspartate + H+ + NADPH in the cytosol. aspartate-semialdehyde dehydrogenase (ASAD) (EC 1.2.1.11), encoded by CGL_RS01335 [Cgl0252].
- L-Aspartate 4-semialdehyde + Pyruvate => 2,3-Dihydrodipicolinate + 2 H2O + H+ in the cytosol. dihydrodipicolinate synthase (DHDPS) (EC 4.3.3.7), encoded by dapA [Cgl1971].
- 2,3-Dihydrodipicolinate + H+ + NADPH => NADP+ + 2,3,4,5-Tetrahydrodipicolinate in the cytosol. dihydrodipicolinate reductase (NADPH) (DHDPRy) (EC 1.3.1.26), encoded by dapB [Cgl1973].
- 2 H+ + NADPH + Ammonium + 2,3,4,5-Tetrahydrodipicolinate => meso-2,6-Diaminoheptanedioate + NADP+ in the cytosol. diaminopimelate dehydrogenase (DAPDH) (EC 1.4.1.16), encoded by CGL_RS13060 [Cgl2617].
- ATP + L-Homoserine => ADP + H+ + O-Phospho-L-homoserine in the cytosol. homoserine kinase (HSK) (EC 2.7.1.39), encoded by CGL_RS05895 [Cgl1183] and thrB [Cgl1184].
- H2O + O-Phospho-L-homoserine => Phosphate + L-Threonine in the cytosol. threonine synthase (THRS) (EC 4.2.3.1), encoded by thrC [Cgl2220].
- H2O + N-Succinyl-LL-2,6-diaminoheptanedioate => LL-2,6-Diaminoheptanedioate + Succinate in the cytosol. succinyl-diaminopimelate desuccinylase (SDPDS) (EC 3.5.1.18), encoded by dapE [Cgl1109].
- LL-2,6-Diaminoheptanedioate => meso-2,6-Diaminoheptanedioate in the cytosol. diaminopimelate epimerase (DAPE) (EC 5.1.1.7), encoded by dapF [Cgl1943].
- 2-Oxoglutarate + N-Succinyl-LL-2,6-diaminoheptanedioate => L-Glutamate + N-Succinyl-2-L-amino-6-oxoheptanedioate in the cytosol. succinyldiaminopimelate transaminase (SDPTA) (EC 2.6.1.17), encoded by Cgl0814.

Subsystem: Threonine and Lysine Metabolism